One subsystem of NT5040 (franciscozorrilla/melanie_screen_GEMs), a genome-scale metabolic model of an organism or community that the file does not name: 4 reactions.
The model file names no subsystems; reactions are grouped by the subsystem or pathway that their identifiers have in BiGG, VMH, KEGG or MetaCyc, so a group may be only a fragment of its pathway.

1. 2 Methylprop 2 enoyl CoA  2 Methylbut 2 enoyl CoA, EC 4.2.1.17
   H2O + Trans-2-Methylbut-2-enoyl-CoA <=> (S)-3-Hydroxy-2-methylbutyryl-CoA  (cytosol)

2. 3 hydroxyacyl CoA dehydrogenase  2 Methylacetoacetyl CoA, EC 1.1.1.35
   NAD+ + (S)-3-Hydroxy-2-methylbutyryl-CoA <=> H+ + NADH + 2-Methyl-3-acetoacetyl-CoA  (cytosol)

3. 2-Methylacetyl-CoA thiolase, EC 2.3.1.9
   CoA + 2-Methyl-3-acetoacetyl-CoA => Acetyl-CoA + Propanoyl-CoA  (cytosol)

4. 2-oxoisovalerate dehydrogenase (acylating; 4-methyl-2-oxopentaoate), EC 1.2.1.25
   4-Methyl-2-oxopentanoate + CoA + NAD+ => CO2 + NADH + Isovaleryl-CoA  (cytosol)

Subsystem: Valine, leucine and isoleucine degradation